AGORA2 Clostridium sp ASF356: Propanoate metabolism
Organism: Clostridium sp ASF356
3 reactions and 3 genes.

1. 2-Oxobutanoate formate lyase, EC 2.3.1.54
   2-Oxobutanoate + CoA => Formate + Propanoyl-CoA  (cytosol)
   Genes: C820_RS13890
   MetaNetX MNXR3938

2. Phosphate acetyltransferase, EC 2.3.1.8
   phosphate + Propanoyl-CoA => CoA + Propanoyl phosphate  (cytosol)
   Genes: C820_RS08165
   MetaNetX MNXR4501

3. Propionate kinase, EC 2.7.2.1
   ADP + Propanoyl phosphate <=> ATP + Propionate  (cytosol)
   Genes: C820_RS08170
   MetaNetX MNXR4375

Genes: C820_RS13890, C820_RS08170, C820_RS08165